One subsystem of AGORA2 Staphylococcus aureus subsp aureus CGS01, a genome-scale metabolic model of Staphylococcus aureus subsp aureus CGS01, version 2.01: 6 reactions and 6 genes.

1. D-Fructose 1-Phosphate D-Glyceraldehyde-3-Phosphate-Lyase, EC 4.1.2.13
   D-Fructose 1-phosphate <=> Dihydroxyacetone phosphate + D-Glyceraldehyde  (cytosol)
   Genes: CGSSA01_RS24445
   Rhea 30854; KEGG R02568; MetaNetX MNXR99460

2. Hexokinase (D-Mannose:ATP), EC 2.7.1.1, 2.7.1.7
   ATP + D-Mannose => ADP + H+ + D-Mannose 6-phosphate  (cytosol)
   Rhea 11031; KEGG R01326; MetaNetX MNXR95795

3. Mannose-6-Phosphate Isomerase, EC 5.3.1.8
   D-Mannose 6-phosphate <=> D-Fructose 6-phosphate  (cytosol)
   Genes: CGSSA01_RS20050 or CGSSA01_RS28645
   KEGG R01819; MetaNetX MNXR101382

4. mannitol-1-phosphate 5-dehydrogenase, EC 1.1.1.17
   D-Mannitol 1-phosphate + NAD+ <=> D-Fructose 6-phosphate + H+ + NADH  (cytosol)
   Genes: CGSSA01_RS28575
   MetaNetX MNXR83262

5. Phosphomannomutase, EC 5.4.2.8
   D-Mannose 1-phosphate <=> D-Mannose 6-phosphate  (cytosol)
   Genes: CGSSA01_RS27655
   Rhea 11143; KEGG R01818; MetaNetX MNXR101729

6. Hexokinase (D-Fructose:ATP), EC 2.7.1.1, 2.7.1.4
   ATP + D-Fructose => ADP + D-Fructose 6-phosphate + H+  (cytosol)
   Genes: CGSSA01_RS25585
   KEGG R00867; MetaNetX MNXR100614

Subsystem: Fructose and mannose metabolism